A KEGG organism pathway
Organism: Acinetobacter baumannii D1279779 (Prokaryotes > Bacteria > other Gammaproteobacteria > Acinetobacter)
Derived from the reference map by orthology, which does not show that the pathway is active here.

[Reaction sequence 1]
Step 1: Pyruvate => (S)-2-Acetolactate. (S)-2-Acetolactate + CO2 <=> 2 Pyruvate (R00226, EC 2.2.1.6). Catalysed by acetolactate synthase I/II/III large subunit: ilvI (ABD1_05120), ABD1_09100; acetolactate synthase I/III small subunit: ilvH (ABD1_05130).
Step 2: (S)-2-Acetolactate <=> 3-Hydroxy-3-methyl-2-oxobutanoic acid (R05071, EC 1.1.1.86). Catalysed by ketol-acid reductoisomerase: ilvC (ABD1_05140).
Step 3: 3-Hydroxy-3-methyl-2-oxobutanoic acid => (R)-2,3-Dihydroxy-3-methylbutanoate. (R)-2,3-Dihydroxy-3-methylbutanoate + NADP+ <=> 3-Hydroxy-3-methyl-2-oxobutanoic acid + NADPH + H+ (R04440, EC 1.1.1.86). Catalysed by ketol-acid reductoisomerase: ilvC.
  Alternative to steps 2-3: (S)-2-Acetolactate => (R)-2,3-Dihydroxy-3-methylbutanoate. (R)-2,3-Dihydroxy-3-methylbutanoate + NADP+ <=> (S)-2-Acetolactate + NADPH + H+ (R04439, EC 1.1.1.86). Catalysed by ketol-acid reductoisomerase: ilvC.
Step 4: (R)-2,3-Dihydroxy-3-methylbutanoate => 3-Methyl-2-oxobutanoic acid. (R)-2,3-Dihydroxy-3-methylbutanoate <=> 3-Methyl-2-oxobutanoic acid + H2O (R04441, EC 4.2.1.9). Catalysed by dihydroxy-acid dehydratase: ilvD (ABD1_33580).
Step 5: 3-Methyl-2-oxobutanoic acid <=> L-Valine. L-Valine + 2-Oxoglutarate <=> 3-Methyl-2-oxobutanoic acid + L-Glutamate (R01214, EC 2.6.1.42). Catalysed by branched-chain amino acid aminotransferase: ilvE (ABD1_28480).
Step 6: New starting compound: 2-Oxobutanoate => (S)-2-Aceto-2-hydroxybutanoate. Pyruvate + 2-Oxobutanoate <=> (S)-2-Aceto-2-hydroxybutanoate + CO2 (R08648, EC 2.2.1.6). Catalysed by acetolactate synthase I/II/III large subunit: ilvI, ABD1_09100; acetolactate synthase I/III small subunit: ilvH.
Step 7: (S)-2-Aceto-2-hydroxybutanoate <=> (R)-3-Hydroxy-3-methyl-2-oxopentanoate (R05069, EC 1.1.1.86). Catalysed by ketol-acid reductoisomerase: ilvC.
Step 8: (R)-3-Hydroxy-3-methyl-2-oxopentanoate => (R)-2,3-Dihydroxy-3-methylpentanoate. (R)-2,3-Dihydroxy-3-methylpentanoate + NADP+ <=> (R)-3-Hydroxy-3-methyl-2-oxopentanoate + NADPH + H+ (R05068, EC 1.1.1.86). Catalysed by ketol-acid reductoisomerase: ilvC.
Step 9: (R)-2,3-Dihydroxy-3-methylpentanoate => (S)-3-Methyl-2-oxopentanoic acid. (R)-2,3-Dihydroxy-3-methylpentanoate <=> (S)-3-Methyl-2-oxopentanoic acid + H2O (R05070, EC 4.2.1.9). Catalysed by dihydroxy-acid dehydratase: ilvD.
Step 10: (S)-3-Methyl-2-oxopentanoic acid <=> L-Isoleucine. L-Isoleucine + 2-Oxoglutarate <=> (S)-3-Methyl-2-oxopentanoic acid + L-Glutamate (R02199, EC 2.6.1.42). Catalysed by branched-chain amino acid aminotransferase: ilvE.

[Reaction sequence 2]
Step 1: L-Aspartate => 4-Phospho-L-aspartate. ATP + L-Aspartate <=> ADP + 4-Phospho-L-aspartate (R00480, EC 2.7.2.4). Catalysed by aspartate kinase: lysC (ABD1_11180).
Step 2: 4-Phospho-L-aspartate => L-Aspartate 4-semialdehyde. L-Aspartate 4-semialdehyde + Orthophosphate + NADP+ <=> 4-Phospho-L-aspartate + NADPH + H+ (R02291, EC 1.2.1.11). Catalysed by aspartate-semialdehyde dehydrogenase: asd (ABD1_03980).
Step 3: L-Aspartate 4-semialdehyde => (2S,4S)-4-Hydroxy-2,3,4,5-tetrahydrodipicolinate. L-Aspartate 4-semialdehyde + Pyruvate <=> (2S,4S)-4-Hydroxy-2,3,4,5-tetrahydrodipicolinate + H2O (R10147, EC 4.3.3.7). Catalysed by 4-hydroxy-tetrahydrodipicolinate synthase: dapA (ABD1_01990), dapA (ABD1_08680), dapA (ABD1_33240).
Step 4: (2S,4S)-4-Hydroxy-2,3,4,5-tetrahydrodipicolinate => 2,3,4,5-Tetrahydrodipicolinate. 2,3,4,5-Tetrahydrodipicolinate + NAD+ + H2O <=> (2S,4S)-4-Hydroxy-2,3,4,5-tetrahydrodipicolinate + NADH + H+ (R04198, EC 1.17.1.8). Catalysed by 4-hydroxy-tetrahydrodipicolinate reductase: dapB (ABD1_33460). Alternatively: 2,3,4,5-Tetrahydrodipicolinate + NADP+ + H2O <=> (2S,4S)-4-Hydroxy-2,3,4,5-tetrahydrodipicolinate + NADPH + H+ (R04199, EC 1.17.1.8). Catalysed by 4-hydroxy-tetrahydrodipicolinate reductase: dapB.
Step 5: 2,3,4,5-Tetrahydrodipicolinate => N-Succinyl-2-L-amino-6-oxoheptanedioate. Succinyl-CoA + 2,3,4,5-Tetrahydrodipicolinate + H2O <=> CoA + N-Succinyl-2-L-amino-6-oxoheptanedioate (R04365, EC 2.3.1.117). Catalysed by 2,3,4,5-tetrahydropyridine-2,6-dicarboxylate N-succinyltransferase: dapD (ABD1_25250).
Step 6: N-Succinyl-2-L-amino-6-oxoheptanedioate => N-Succinyl-LL-2,6-diaminoheptanedioate. N-Succinyl-LL-2,6-diaminoheptanedioate + 2-Oxoglutarate <=> N-Succinyl-2-L-amino-6-oxoheptanedioate + L-Glutamate (R04475, EC 2.6.1.17). Catalysed by acetylornithine/N-succinyldiaminopimelate aminotransferase: argD (ABD1_19580); N-succinyldiaminopimelate aminotransferase: ABD1_14710.
Step 7: N-Succinyl-LL-2,6-diaminoheptanedioate => LL-2,6-Diaminoheptanedioate. N-Succinyl-LL-2,6-diaminoheptanedioate + H2O <=> Succinate + LL-2,6-Diaminoheptanedioate (R02734, EC 3.5.1.18). Catalysed by succinyl-diaminopimelate desuccinylase: dapE (ABD1_27530).
Step 8: LL-2,6-Diaminoheptanedioate <=> meso-2,6-Diaminoheptanedioate (R02735, EC 5.1.1.7). Catalysed by diaminopimelate epimerase: dapF (ABD1_25840).
Step 9: meso-2,6-Diaminoheptanedioate => L-Lysine. meso-2,6-Diaminoheptanedioate <=> L-Lysine + CO2 (R00451, EC 4.1.1.20). Catalysed by diaminopimelate decarboxylase: lysA (ABD1_01100), lysA (ABD1_25850).

[Reaction sequence 3]
Step 1: Phosphoenolpyruvate + D-Erythrose 4-phosphate => 2-Dehydro-3-deoxy-D-arabino-heptonate 7-phosphate. Phosphoenolpyruvate + D-Erythrose 4-phosphate + H2O <=> 2-Dehydro-3-deoxy-D-arabino-heptonate 7-phosphate + Orthophosphate (R01826, EC 2.5.1.54). Catalysed by 3-deoxy-7-phosphoheptulonate synthase: aro (ABD1_16500), aro (ABD1_19280).
Step 2: 2-Dehydro-3-deoxy-D-arabino-heptonate 7-phosphate => 3-Dehydroquinate. 2-Dehydro-3-deoxy-D-arabino-heptonate 7-phosphate <=> 3-Dehydroquinate + Orthophosphate (R03083, EC 4.2.3.4). Catalysed by 3-dehydroquinate synthase: aroB (ABD1_30740).
Step 3: 3-Dehydroquinate => 3-Dehydroshikimate. 3-Dehydroquinate <=> 3-Dehydroshikimate + H2O (R03084, EC 4.2.1.10). Catalysed by 3-dehydroquinate dehydratase I: aroD (ABD1_19040); 3-dehydroquinate dehydratase II: aroQ (ABD1_20350).
Step 4: 3-Dehydroshikimate => Shikimate. Shikimate + NADP+ <=> 3-Dehydroshikimate + NADPH + H+ (R02413, EC 1.1.1.25). Catalysed by shikimate dehydrogenase: aroE (ABD1_29960).
Step 5: Shikimate => Shikimate 3-phosphate. ATP + Shikimate <=> ADP + Shikimate 3-phosphate (R02412, EC 2.7.1.71). Catalysed by shikimate kinase: aroK (ABD1_30750).
Step 6: Shikimate 3-phosphate => 5-O-(1-Carboxyvinyl)-3-phosphoshikimate. Phosphoenolpyruvate + Shikimate 3-phosphate <=> Orthophosphate + 5-O-(1-Carboxyvinyl)-3-phosphoshikimate (R03460, EC 2.5.1.19). Catalysed by cyclohexadieny/prephenate dehydrogenase / 3-phosphoshikimate 1-carboxyvinyltransferase: aroA (ABD1_22740).
Step 7: 5-O-(1-Carboxyvinyl)-3-phosphoshikimate => Chorismate. 5-O-(1-Carboxyvinyl)-3-phosphoshikimate <=> Chorismate + Orthophosphate (R01714, EC 4.2.3.5). Catalysed by chorismate synthase: aroC (ABD1_16870).

[Reaction sequence 4 (genes listed for only part of it)]
Step 1: 5-Phospho-alpha-D-ribose 1-diphosphate => 1-(5-Phospho-D-ribosyl)-ATP. 1-(5-Phospho-D-ribosyl)-ATP + Diphosphate <=> ATP + 5-Phospho-alpha-D-ribose 1-diphosphate (R01071, EC 2.4.2.17). Catalysed by ATP phosphoribosyltransferase: hisG (ABD1_06340); ATP phosphoribosyltransferase regulatory subunit: hisZ (ABD1_11880).
Step 2: 1-(5-Phospho-D-ribosyl)-ATP => Phosphoribosyl-AMP. 1-(5-Phospho-D-ribosyl)-ATP + H2O <=> Phosphoribosyl-AMP + Diphosphate (R04035, EC 3.6.1.31). Catalysed by phosphoribosyl-AMP cyclohydrolase / phosphoribosyl-ATP pyrophosphohydrolase: hisIE (ABD1_03200).
Step 3: Phosphoribosyl-AMP => 5-(5-Phospho-D-ribosylaminoformimino)-1-(5-phosphoribosyl)-imidazole-4-carboxamide. Phosphoribosyl-AMP + H2O <=> 5-(5-Phospho-D-ribosylaminoformimino)-1-(5-phosphoribosyl)-imidazole-4-carboxamide (R04037, EC 3.5.4.19). Catalysed by phosphoribosyl-AMP cyclohydrolase / phosphoribosyl-ATP pyrophosphohydrolase: hisIE.
Step 4: 5-(5-Phospho-D-ribosylaminoformimino)-1-(5-phosphoribosyl)-imidazole-4-carboxamide <=> N-(5'-Phospho-D-1'-ribulosylformimino)-5-amino-1-(5''-phospho-D-ribosyl)-4-imidazolecarboxamide (R04640, EC 5.3.1.16). Catalysed by phosphoribosylformimino-5-aminoimidazole carboxamide ribotide isomerase: hisA (ABD1_31180).
Step 5: N-(5'-Phospho-D-1'-ribulosylformimino)-5-amino-1-(5''-phospho-D-ribosyl)-4-imidazolecarboxamide => D-erythro-1-(Imidazol-4-yl)glycerol 3-phosphate. N-(5'-Phospho-D-1'-ribulosylformimino)-5-amino-1-(5''-phospho-D-ribosyl)-4-imidazolecarboxamide + L-Glutamine <=> D-erythro-1-(Imidazol-4-yl)glycerol 3-phosphate + 1-(5'-Phosphoribosyl)-5-amino-4-imidazolecarboxamide + L-Glutamate (R04558, EC 4.3.2.10). Catalysed by imidazole glycerol-phosphate synthase subunit HisF: hisF (ABD1_31240); imidazole glycerol-phosphate synthase subunit HisH: hisH (ABD1_31150).
Step 6: D-erythro-1-(Imidazol-4-yl)glycerol 3-phosphate => 3-(Imidazol-4-yl)-2-oxopropyl phosphate. D-erythro-1-(Imidazol-4-yl)glycerol 3-phosphate <=> 3-(Imidazol-4-yl)-2-oxopropyl phosphate + H2O (R03457, EC 4.2.1.19). Catalysed by imidazoleglycerol-phosphate dehydratase: hisB (ABD1_31140).
Step 7: 3-(Imidazol-4-yl)-2-oxopropyl phosphate => L-Histidinol phosphate. L-Histidinol phosphate + 2-Oxoglutarate <=> 3-(Imidazol-4-yl)-2-oxopropyl phosphate + L-Glutamate (R03243, EC 2.6.1.9). Catalysed by histidinol-phosphate aminotransferase: hisC (ABD1_06360).
Step 8: L-Histidinol phosphate => L-Histidinol. Reaction R03013. No gene is listed for this step.
Step 9: L-Histidinol => L-Histidinal. L-Histidinol + NAD+ <=> L-Histidinal + NADH + H+ (R03012, EC 1.1.1.23). Catalysed by histidinol dehydrogenase: hisD (ABD1_06350).
Step 10: L-Histidinal => L-Histidine. L-Histidinal + H2O + NAD+ <=> L-Histidine + NADH + H+ (R01163, EC 1.1.1.23). Catalysed by histidinol dehydrogenase: hisD.

[Reaction sequence 5]
Step 1: Chorismate => Anthranilate. Chorismate + Ammonia <=> Anthranilate + Pyruvate + H2O (R00985, EC 4.1.3.27). Catalysed by anthranilate synthase component I: trpE (ABD1_02560); anthranilate synthase component II: trpG (ABD1_23520). Alternatively: Chorismate + L-Glutamine <=> Anthranilate + Pyruvate + L-Glutamate (R00986, EC 4.1.3.27). Catalysed by anthranilate synthase component I: trpE; anthranilate synthase component II: trpG.
Step 2: Anthranilate => N-(5-Phospho-D-ribosyl)anthranilate. N-(5-Phospho-D-ribosyl)anthranilate + Diphosphate <=> Anthranilate + 5-Phospho-alpha-D-ribose 1-diphosphate (R01073, EC 2.4.2.18). Catalysed by anthranilate phosphoribosyltransferase: trpD (ABD1_23550).
Step 3: N-(5-Phospho-D-ribosyl)anthranilate <=> 1-(2-Carboxyphenylamino)-1-deoxy-D-ribulose 5-phosphate (R03509, EC 5.3.1.24). Catalysed by phosphoribosylanthranilate isomerase: trpF (ABD1_28190).
Step 4: 1-(2-Carboxyphenylamino)-1-deoxy-D-ribulose 5-phosphate => Indoleglycerol phosphate. 1-(2-Carboxyphenylamino)-1-deoxy-D-ribulose 5-phosphate <=> Indoleglycerol phosphate + CO2 + H2O (R03508, EC 4.1.1.48). Catalysed by indole-3-glycerol phosphate synthase: trpC (ABD1_23560).
Step 5: Indoleglycerol phosphate => L-Tryptophan. L-Serine + Indoleglycerol phosphate <=> L-Tryptophan + D-Glyceraldehyde 3-phosphate + H2O (R02722, EC 4.2.1.20). Catalysed by tryptophan synthase alpha chain: trpA (ABD1_28130); tryptophan synthase beta chain: trpB (ABD1_16850), trpB (ABD1_28180).

[Reaction sequence 6]
Step 1: L-Aspartate => 4-Phospho-L-aspartate. Reaction R00480 (lysC), as in step 1 of reaction sequence 2.
Step 2: 4-Phospho-L-aspartate => L-Aspartate 4-semialdehyde. Reaction R02291 (asd), as in step 2 of reaction sequence 2.
Step 3: L-Aspartate 4-semialdehyde => L-Homoserine. L-Homoserine + NAD+ <=> L-Aspartate 4-semialdehyde + NADH + H+ (R01773, EC 1.1.1.3). Catalysed by homoserine dehydrogenase: hom (ABD1_02230), ABD1_17030. Alternatively: L-Homoserine + NADP+ <=> L-Aspartate 4-semialdehyde + NADPH + H+ (R01775, EC 1.1.1.3). Catalysed by homoserine dehydrogenase: hom, ABD1_17030.
Step 4: L-Homoserine => O-Phospho-L-homoserine. ATP + L-Homoserine <=> ADP + O-Phospho-L-homoserine (R01771, EC 2.7.1.39). Catalysed by phosphoserine / homoserine phosphotransferase: thrH (ABD1_27200); homoserine kinase type II: ABD1_31230.
Step 5: O-Phospho-L-homoserine => L-Threonine. O-Phospho-L-homoserine + H2O <=> L-Threonine + Orthophosphate (R01466, EC 4.2.3.1). Catalysed by threonine synthase: thrC (ABD1_02220).

[Reaction sequence 7]
Step 1: L-Glutamate => N-Acetyl-L-glutamate. Acetyl-CoA + L-Glutamate <=> CoA + N-Acetyl-L-glutamate (R00259, EC 2.3.1.1). Catalysed by glutamate N-acetyltransferase / amino-acid N-acetyltransferase: argJ (ABD1_06610); amino-acid N-acetyltransferase: argA (ABD1_00290).
Step 2: N-Acetyl-L-glutamate => N-Acetyl-L-glutamate 5-phosphate. ATP + N-Acetyl-L-glutamate <=> ADP + N-Acetyl-L-glutamate 5-phosphate (R02649, EC 2.7.2.8). Catalysed by acetylglutamate kinase: argB (ABD1_08340).
Step 3: N-Acetyl-L-glutamate 5-phosphate => N-Acetyl-L-glutamate 5-semialdehyde. N-Acetyl-L-glutamate 5-semialdehyde + Orthophosphate + NADP+ <=> N-Acetyl-L-glutamate 5-phosphate + NADPH + H+ (R03443, EC 1.2.1.38). Catalysed by N-acetyl-gamma-glutamyl-phosphate reductase: argC (ABD1_19340).
Step 4: N-Acetyl-L-glutamate 5-semialdehyde => N-Acetylornithine. N-Acetylornithine + 2-Oxoglutarate <=> N-Acetyl-L-glutamate 5-semialdehyde + L-Glutamate (R02283, EC 2.6.1.11). Catalysed by acetylornithine/N-succinyldiaminopimelate aminotransferase: argD.
Step 5: N-Acetylornithine => L-Ornithine. N-Acetylornithine + L-Glutamate <=> L-Ornithine + N-Acetyl-L-glutamate (R02282, EC 2.3.1.35). Catalysed by glutamate N-acetyltransferase / amino-acid N-acetyltransferase: argJ.

[Reaction sequence 8]
Step 1: D-Fructose 6-phosphate + D-Glyceraldehyde 3-phosphate <=> D-Erythrose 4-phosphate + D-Xylulose 5-phosphate (R01067, EC 2.2.1.1). Catalysed by transketolase: ABD1_09230, ABD1_09240, tht (ABD1_15290).
Step 2: D-Erythrose 4-phosphate + D-Fructose 6-phosphate <=> Sedoheptulose 7-phosphate + D-Glyceraldehyde 3-phosphate. Sedoheptulose 7-phosphate + D-Glyceraldehyde 3-phosphate <=> D-Erythrose 4-phosphate + D-Fructose 6-phosphate (R08575, EC 2.2.1.2). Catalysed by transaldolase: tal (ABD1_20610).
Step 3: Sedoheptulose 7-phosphate + D-Glyceraldehyde 3-phosphate <=> D-Ribose 5-phosphate + D-Xylulose 5-phosphate (R01641, EC 2.2.1.1). Catalysed by transketolase: ABD1_09230, ABD1_09240, tht.
Step 4: D-Xylulose 5-phosphate <=> D-Ribulose 5-phosphate. D-Ribulose 5-phosphate <=> D-Xylulose 5-phosphate (R01529, EC 5.1.3.1). Catalysed by ribulose-phosphate 3-epimerase: rpe (ABD1_01130), rpe (ABD1_06530).
Step 5: D-Ribulose 5-phosphate <=> D-Ribose 5-phosphate. D-Ribose 5-phosphate <=> D-Ribulose 5-phosphate (R01056, EC 5.3.1.6). Catalysed by ribose 5-phosphate isomerase A: rpiA (ABD1_19370).

[Reaction sequence 9]
Step 1: 3-Phospho-D-glycerate <=> 3-Phosphonooxypyruvate. 3-Phospho-D-glycerate + NAD+ <=> 3-Phosphonooxypyruvate + NADH + H+ (R01513, EC 1.1.1.95). Catalysed by D-3-phosphoglycerate dehydrogenase / 2-oxoglutarate reductase: serA (ABD1_30380).
Step 2: 3-Phosphonooxypyruvate <=> O-Phospho-L-serine. O-Phospho-L-serine + 2-Oxoglutarate <=> 3-Phosphonooxypyruvate + L-Glutamate (R04173, EC 2.6.1.52). Catalysed by phosphoserine aminotransferase: serC (ABD1_25700).
Step 3: O-Phospho-L-serine => L-Serine. O-Phospho-L-serine + H2O <=> L-Serine + Orthophosphate (R00582, EC 3.1.3.3). Catalysed by phosphoserine phosphatase: serB (ABD1_32880); phosphoserine / homoserine phosphotransferase: thrH.

[Reaction sequence 10]
Step 1: Chorismate <=> Prephenate (R01715, EC 5.4.99.5). Catalysed by chorismate mutase: ABD1_20850; chorismate mutase / prephenate dehydratase: pheA (ABD1_22750).
Step 2: Prephenate => Phenylpyruvate. Prephenate <=> Phenylpyruvate + H2O + CO2 (R01373, EC 4.2.1.51). Catalysed by chorismate mutase / prephenate dehydratase: pheA.
Step 3: Phenylpyruvate => L-Phenylalanine. L-Phenylalanine + 2-Oxoglutarate <=> Phenylpyruvate + L-Glutamate (R00694, EC 2.6.1.1, 2.6.1.57, 2.6.1.9). Catalysed by aspartate aminotransferase: aspC (ABD1_24960); histidinol-phosphate aminotransferase: hisC; aromatic-amino-acid transaminase: tyrB (ABD1_00740).

[Reaction sequence 11]
Step 1: Chorismate => Prephenate. Reaction R01715 (ABD1_20850, pheA), as in step 1 of reaction sequence 10.
Step 2: Prephenate => L-Arogenate. Oxaloacetate + L-Arogenate <=> L-Aspartate + Prephenate (R01731, EC 2.6.1.57). Catalysed by aromatic-amino-acid transaminase: tyrB.
Step 3: L-Arogenate => L-Tyrosine. L-Arogenate + NAD+ <=> L-Tyrosine + CO2 + NADH + H+ (R00732, EC 1.3.1.43). Catalysed by cyclohexadieny/prephenate dehydrogenase / 3-phosphoshikimate 1-carboxyvinyltransferase: aroA.

[Reaction sequence 12]
Step 1: Oxaloacetate + Acetyl-CoA => Citrate. Citrate + CoA <=> Acetyl-CoA + H2O + Oxaloacetate (R00351, EC 2.3.3.1, 2.3.3.5). Catalysed by citrate synthase: gltA (ABD1_26580); 2-methylcitrate synthase: prpC (ABD1_00770).
Step 2: Citrate => Isocitrate. Citrate <=> cis-Aconitate + H2O (R01325, EC 4.2.1.3). Catalysed by aconitate hydratase: acnA (ABD1_05220); aconitate hydratase 2 / 2-methylisocitrate dehydratase: acnB (ABD1_21280). Then: Isocitrate <=> cis-Aconitate + H2O (R01900, EC 4.2.1.3). Catalysed by aconitate hydratase: acnA; aconitate hydratase 2 / 2-methylisocitrate dehydratase: acnB. Alternatively: Citrate <=> Isocitrate (R01324, EC 4.2.1.3). Catalysed by aconitate hydratase: acnA; aconitate hydratase 2 / 2-methylisocitrate dehydratase: acnB.
Step 3: Isocitrate => 2-Oxoglutarate. Isocitrate + NADP+ <=> Oxalosuccinate + NADPH + H+ (R01899, EC 1.1.1.42). Catalysed by isocitrate dehydrogenase: icd (ABD1_24650), idh (ABD1_24670). Then: Oxalosuccinate <=> 2-Oxoglutarate + CO2 (R00268, EC 1.1.1.42). Catalysed by isocitrate dehydrogenase: icd, idh. Alternatively: Isocitrate + NADP+ <=> 2-Oxoglutarate + CO2 + NADPH + H+ (R00267, EC 1.1.1.42). Catalysed by isocitrate dehydrogenase: icd, idh.

[Reaction sequence 13]
Step 1: L-Glutamate => L-Glutamyl 5-phosphate. ATP + L-Glutamate <=> ADP + L-Glutamyl 5-phosphate (R00239, EC 2.7.2.11). Catalysed by glutamate 5-kinase: proB (ABD1_24850).
Step 2: L-Glutamyl 5-phosphate => L-Glutamate 5-semialdehyde. L-Glutamate 5-semialdehyde + Orthophosphate + NADP+ <=> L-Glutamyl 5-phosphate + NADPH + H+ (R03313, EC 1.2.1.41). Catalysed by glutamate-5-semialdehyde dehydrogenase: proA (ABD1_04610).
Step 3: L-Glutamate 5-semialdehyde => (S)-1-Pyrroline-5-carboxylate. L-Glutamate 5-semialdehyde <=> (S)-1-Pyrroline-5-carboxylate + H2O (R03314). Non-enzymatic.
Step 4: (S)-1-Pyrroline-5-carboxylate => L-Proline. L-Proline + NADP+ <=> (S)-1-Pyrroline-5-carboxylate + NADPH + H+ (R01251, EC 1.5.1.2). Catalysed by pyrroline-5-carboxylate reductase: proC (ABD1_06160), ABD1_12430.

[Reaction sequence 14]
Step 1: Carbamoyl phosphate + L-Ornithine => L-Citrulline. Carbamoyl phosphate + L-Ornithine <=> Orthophosphate + L-Citrulline (R01398, EC 2.1.3.3). Catalysed by ornithine carbamoyltransferase: argF (ABD1_20060).
Step 2: L-Citrulline + L-Aspartate => N-(L-Arginino)succinate. ATP + L-Citrulline + L-Aspartate <=> AMP + Diphosphate + N-(L-Arginino)succinate (R01954, EC 6.3.4.5). Catalysed by argininosuccinate synthase: argG (ABD1_10840).
Step 3: N-(L-Arginino)succinate => L-Arginine + Fumarate. N-(L-Arginino)succinate <=> Fumarate + L-Arginine (R01086, EC 4.3.2.1). Catalysed by argininosuccinate lyase: argH (ABD1_02420).

[Reaction sequence 15]
Step 1: L-Serine => O-Acetyl-L-serine. L-Serine + Acetyl-CoA <=> O-Acetyl-L-serine + CoA (R00586, EC 2.3.1.30). Catalysed by serine O-acetyltransferase: srpH (ABD1_14090), cysE (ABD1_14610).
Step 2: O-Acetyl-L-serine + Hydrogen sulfide => L-Cysteine. O-Acetyl-L-serine + Hydrogen sulfide <=> L-Cysteine + Acetate (R00897, EC 2.5.1.47). Catalysed by cysteine synthase: cysK (ABD1_01750).

[Reaction sequence 16 (genes listed for only part of it)]
Step 1: L-Aspartate => 4-Phospho-L-aspartate. Reaction R00480 (lysC), as in step 1 of reaction sequence 2.
Step 2: 4-Phospho-L-aspartate => L-Aspartate 4-semialdehyde. Reaction R02291 (asd), as in step 2 of reaction sequence 2.
Step 3: L-Aspartate 4-semialdehyde => L-Homoserine. Reaction R01773 (hom, ABD1_17030), as in step 3 of reaction sequence 6. Alternatively: Reaction R01775 (hom, ABD1_17030), as in step 3 of reaction sequence 6.
Step 4: L-Homoserine => O-Succinyl-L-homoserine. Succinyl-CoA + L-Homoserine <=> CoA + O-Succinyl-L-homoserine (R01777, EC 2.3.1.46). Catalysed by homoserine O-acetyltransferase/O-succinyltransferase: metX (ABD1_04440).
Step 5: O-Succinyl-L-homoserine => L-Cystathionine. Reaction R03260. No gene is listed for this step.
Step 6: From the product of step 3: L-Homoserine => O-Phospho-L-homoserine. Reaction R01771 (thrH, ABD1_31230), as in step 4 of reaction sequence 6.
Step 7: O-Phospho-L-homoserine => L-Cystathionine. Reaction R13363. No gene is listed for this step.
Step 8: L-Cystathionine => L-Homocysteine. L-Cystathionine + H2O <=> L-Homocysteine + Ammonia + Pyruvate (R01286, EC 4.4.1.13). Catalysed by cysteine-S-conjugate beta-lyase: ABD1_29690.
Step 9: L-Homocysteine => L-Methionine. 5-Methyltetrahydrofolate + L-Homocysteine <=> Tetrahydrofolate + L-Methionine (R00946, EC 2.1.1.13). Catalysed by 5-methyltetrahydrofolate--homocysteine methyltransferase: metH (ABD1_09250). Alternatively: 5-Methyltetrahydropteroyltri-L-glutamate + L-Homocysteine <=> Tetrahydropteroyltri-L-glutamate + L-Methionine (R04405, EC 2.1.1.14). Catalysed by 5-methyltetrahydropteroyltriglutamate--homocysteine methyltransferase: metE (ABD1_06830).

[Reaction sequence 17 (genes listed for only part of it)]
Step 1: Glycerone phosphate <=> D-Glyceraldehyde 3-phosphate. D-Glyceraldehyde 3-phosphate <=> Glycerone phosphate (R01015, EC 5.3.1.1). Catalysed by triosephosphate isomerase (TIM): tpiA (ABD1_03060).
Step 2: D-Glyceraldehyde 3-phosphate <=> 3-Phospho-D-glyceroyl phosphate. D-Glyceraldehyde 3-phosphate + Orthophosphate + NAD+ <=> 3-Phospho-D-glyceroyl phosphate + NADH + H+ (R01061, EC 1.2.1.12). Catalysed by glyceraldehyde 3-phosphate dehydrogenase (phosphorylating): gap (ABD1_11870), gap (ABD1_24890).
Step 3: 3-Phospho-D-glyceroyl phosphate <=> 3-Phospho-D-glycerate. ATP + 3-Phospho-D-glycerate <=> ADP + 3-Phospho-D-glyceroyl phosphate (R01512, EC 2.7.2.3). Catalysed by phosphoglycerate kinase: pgk (ABD1_15520).
Step 4: 3-Phospho-D-glycerate <=> 2-Phospho-D-glycerate. 2-Phospho-D-glycerate <=> 3-Phospho-D-glycerate (R01518, EC 5.4.2.12). Catalysed by 2,3-bisphosphoglycerate-independent phosphoglycerate mutase: gpmI (ABD1_02160).
Step 5: 2-Phospho-D-glycerate <=> Phosphoenolpyruvate. 2-Phospho-D-glycerate <=> Phosphoenolpyruvate + H2O (R00658, EC 4.2.1.11). Catalysed by enolase 1/2/3: eno (ABD1_19170).
Step 6: Phosphoenolpyruvate => Pyruvate. Reaction R00200. No gene is listed for this step.

[Reaction sequence 18]
Step 1: Chorismate => Prephenate. Reaction R01715 (ABD1_20850, pheA), as in step 1 of reaction sequence 10.
Step 2: Prephenate => 3-(4-Hydroxyphenyl)pyruvate. Prephenate + NAD+ <=> 3-(4-Hydroxyphenyl)pyruvate + CO2 + NADH + H+ (R01728, EC 1.3.1.12). Catalysed by cyclohexadieny/prephenate dehydrogenase / 3-phosphoshikimate 1-carboxyvinyltransferase: aroA.
Step 3: 3-(4-Hydroxyphenyl)pyruvate => L-Tyrosine. L-Tyrosine + 2-Oxoglutarate <=> 3-(4-Hydroxyphenyl)pyruvate + L-Glutamate (R00734, EC 2.6.1.1, 2.6.1.57, 2.6.1.9). Catalysed by aspartate aminotransferase: aspC; histidinol-phosphate aminotransferase: hisC; aromatic-amino-acid transaminase: tyrB.

[Reaction sequence 19 (genes listed for only part of it)]
Step 1: Pyruvate => (R)-2-Methylmalate. Reaction R07399. No gene is listed for this step.
Step 2: (R)-2-Methylmalate => 2-Methylmaleate. (R)-2-Methylmalate <=> 2-Methylmaleate + H2O (R03896, EC 4.2.1.35). Catalysed by 3-isopropylmalate/(R)-2-methylmalate dehydratase large subunit: leuC (ABD1_03870); 3-isopropylmalate/(R)-2-methylmalate dehydratase small subunit: leuD (ABD1_03880).
Step 3: 2-Methylmaleate => D-erythro-3-Methylmalate. 2-Methylmaleate + H2O <=> D-erythro-3-Methylmalate (R03898, EC 4.2.1.35). Catalysed by 3-isopropylmalate/(R)-2-methylmalate dehydratase large subunit: leuC; 3-isopropylmalate/(R)-2-methylmalate dehydratase small subunit: leuD.
Step 4: D-erythro-3-Methylmalate => 2-Oxobutanoate. 2-Oxobutanoate + CO2 + NADH + H+ <=> D-erythro-3-Methylmalate + NAD+ (R00994, EC 1.1.1.85). Catalysed by 3-isopropylmalate dehydrogenase: leuB (ABD1_03900).

[Further reactions]
  L-Threonine => 2-Oxobutanoate. L-Threonine <=> 2-Oxobutanoate + Ammonia (R00996, EC 4.3.1.19). Catalysed by threonine dehydratase: ilvA (ABD1_19380), tdcB (ABD1_27380).
  L-Methionine => S-Adenosyl-L-methionine. Orthophosphate + Diphosphate + S-Adenosyl-L-methionine <=> ATP + L-Methionine + H2O (R00177, EC 2.5.1.6). Catalysed by S-adenosylmethionine synthetase: metK (ABD1_15270).
  S-Adenosyl-L-homocysteine => S-Ribosyl-L-homocysteine. S-Adenosyl-L-homocysteine + H2O <=> S-Ribosyl-L-homocysteine + Adenine (R00194, EC 3.2.2.9). Catalysed by adenosylhomocysteine nucleosidase: pfs (ABD1_00220), ABD1_07370.
  D-Fructose 1,6-bisphosphate <=> D-Glyceraldehyde 3-phosphate. D-Fructose 1,6-bisphosphate <=> Glycerone phosphate + D-Glyceraldehyde 3-phosphate (R01068, EC 4.1.2.13). Catalysed by fructose-bisphosphate aldolase, class II: fda (ABD1_15540).
  L-Arogenate => L-Phenylalanine. L-Arogenate <=> L-Phenylalanine + H2O + CO2 (R00691, EC 4.2.1.51). Catalysed by chorismate mutase / prephenate dehydratase: pheA.
  D-Ribose 5-phosphate => 5-Phospho-alpha-D-ribose 1-diphosphate. ATP + D-Ribose 5-phosphate <=> AMP + 5-Phospho-alpha-D-ribose 1-diphosphate (R01049, EC 2.7.6.1). Catalysed by ribose-phosphate pyrophosphokinase: prs (ABD1_07850), ABD1_18020.
  L-Aspartate 4-semialdehyde => L-2,4-Diaminobutanoate. L-Glutamate + L-Aspartate 4-semialdehyde <=> 2-Oxoglutarate + L-2,4-Diaminobutanoate (R06977, EC 2.6.1.76). Catalysed by diaminobutyrate-2-oxoglutarate transaminase: dat (ABD1_24410).
  3-Methyl-2-oxobutanoic acid => alpha-Isopropylmalate. alpha-Isopropylmalate + CoA <=> Acetyl-CoA + 3-Methyl-2-oxobutanoic acid + H2O (R01213, EC 2.3.3.13). Catalysed by 2-isopropylmalate synthase: leuA (ABD1_04450).
  alpha-Isopropylmalate => (2R,3S)-3-Isopropylmalate. (2R,3S)-3-Isopropylmalate <=> alpha-Isopropylmalate (R10170, EC 4.2.1.33). Catalysed by 3-isopropylmalate/(R)-2-methylmalate dehydratase large subunit: leuC; 3-isopropylmalate/(R)-2-methylmalate dehydratase small subunit: leuD.
  (2R,3S)-3-Isopropylmalate => 4-Methyl-2-oxopentanoate. (2R,3S)-3-Isopropylmalate + NAD+ <=> 4-Methyl-2-oxopentanoate + CO2 + NADH + H+ (R10052, EC 1.1.1.85). Catalysed by 3-isopropylmalate dehydrogenase: leuB.
  L-Aspartate <=> Oxaloacetate. L-Aspartate + 2-Oxoglutarate <=> Oxaloacetate + L-Glutamate (R00355, EC 2.6.1.1). Catalysed by aspartate aminotransferase: aspC.
  L-Glutamate => L-Glutamine. ATP + L-Glutamate + Ammonia <=> ADP + Orthophosphate + L-Glutamine (R00253, EC 6.3.1.2). Catalysed by glutamine synthetase: glnA (ABD1_23490).
  L-Glutamine => L-Glutamate. 2 L-Glutamate + NADP+ <=> L-Glutamine + 2-Oxoglutarate + NADPH + H+ (R00114, EC 1.4.1.13). Catalysed by glutamate synthase (NADPH) large chain: gltB (ABD1_30720); glutamate synthase (NADPH) small chain: gltD (ABD1_30710).
  Glycine <=> L-Serine. 5,10-Methylenetetrahydrofolate + Glycine + H2O <=> Tetrahydrofolate + L-Serine (R00945, EC 2.1.2.1). Catalysed by glycine hydroxymethyltransferase: glyA (ABD1_23060).
  L-Serine => Pyruvate. L-Serine <=> Pyruvate + Ammonia (R00220, EC 4.3.1.17, 4.3.1.19). Catalysed by L-serine dehydratase: ABD1_13430; threonine dehydratase: ilvA, tdcB.
  2-Oxoglutarate <=> L-Glutamate. L-Alanine + 2-Oxoglutarate <=> Pyruvate + L-Glutamate (R00258, EC 2.6.1.2). Catalysed by alanine-synthesizing transaminase: ABD1_14660.
  (S)-1-Pyrroline-5-carboxylate => L-Proline. L-Proline + NAD+ <=> (S)-1-Pyrroline-5-carboxylate + NADH + H+ (R01248, EC 1.5.1.2). Catalysed by pyrroline-5-carboxylate reductase: proC, ABD1_12430.
  O-Phospho-L-serine => L-Cysteine. O-Phospho-L-serine + Hydrogen sulfide <=> L-Cysteine + Orthophosphate (R07274, EC 2.5.1.47). Catalysed by cysteine synthase: cysK.
  O-Acetyl-L-serine => S-Sulfo-L-cysteine. O-Acetyl-L-serine + Thiosulfate <=> S-Sulfo-L-cysteine + Acetate (R03132, EC 2.5.1.144). Catalysed by S-sulfo-L-cysteine synthase (O-acetyl-L-serine-dependent): cysM (ABD1_05820).
  L-Histidinol => L-Histidine. L-Histidinol + 2 NAD+ + H2O <=> L-Histidine + 2 NADH + 2 H+ (R01158, EC 1.1.1.23). Catalysed by histidinol dehydrogenase: hisD.
  L-Leucine <=> 4-Methyl-2-oxopentanoate. L-Leucine + 2-Oxoglutarate <=> 4-Methyl-2-oxopentanoate + L-Glutamate (R01090, EC 2.6.1.42). Catalysed by branched-chain amino acid aminotransferase: ilvE.

Name of this pathway: Biosynthesis of amino acids - Acinetobacter baumannii D1279779
KEGG pathway abad01230
Class: Pathway map

[Modules complete in this genome]
  Valine/isoleucine biosynthesis, pyruvate => valine / 2-oxobutanoate => isoleucine (M00019)
  Serine biosynthesis, glycerate-3P => serine (M00020)
  Cysteine biosynthesis, serine => cysteine (M00021)
  Shikimate pathway, phosphoenolpyruvate + erythrose-4P => chorismate (M00022)
  Tryptophan biosynthesis, chorismate => tryptophan (M00023)
  Phenylalanine biosynthesis, chorismate => phenylpyruvate => phenylalanine (M00024)
  Histidine biosynthesis, PRPP => histidine (M00026)
  Ornithine biosynthesis, glutamate => ornithine (M00028)
  Tyrosine biosynthesis, chorismate => arogenate => tyrosine (M00040)
  Citrate cycle, first carbon oxidation, oxaloacetate => 2-oxoglutarate (M00010)
  PRPP biosynthesis, ribose-5P => PRPP (M00005)
  Pentose phosphate pathway, non-oxidative phase, fructose-6P => ribose-5P (M00007)
  Proline biosynthesis, glutamate => proline (M00015)
  Lysine biosynthesis, succinyl-DAP pathway, aspartate => lysine (M00016)
  Threonine biosynthesis, aspartate => homoserine => threonine (M00018)
  Isoleucine biosynthesis, threonine => 2-oxobutanoate => isoleucine (M00570)
  Leucine biosynthesis, 2-oxoisovalerate => 2-oxoisocaproate (M00432)
  Arginine biosynthesis, ornithine => arginine (M00844)
